1196177.3 (emmamglass/PATHGENN): Nitrogen metabolism
Organism: Listeria monocytogenes serotype 1/2a str. 95-0093
4 reactions and 7 genes.
The model file names no subsystems; reactions are grouped by the subsystem or pathway that their identifiers have in BiGG, VMH, KEGG or MetaCyc, so a group may be only a fragment of its pathway.
The model names genes by KEGG entries, such as lmo:lmo1836. These are probably homologs, not this organism's own genes.

- Carbamate + ATP <=> ADP + Carbamoylphosphate in the cytosol. ATP:carbamate phosphotransferase (EC 2.7.2.2), encoded by lmo:lmo1836 or lmo:lmo1835 or haxi:HAALTHF_04080n or lmo:lmo0039.
- N2 + 16 H2O + 16 ATP + 8 Reducedferredoxin <=> H2 + 16 ADP + 16 Phosphate + 2 NH3 + 6 H+ + 8 Oxidizedferredoxin in the cytosol. reduced ferredoxin:dinitrogen oxidoreductase (ATP-hydrolysing) (EC 1.18.6.1), encoded by cad:Curi_c03680.
- Ethylnitronate + O2 + H+ + FMNH2 <=> H2O + FMN + Acetaldehyde + Nitrite in the cytosol. ethylnitronate:oxygen 2-oxidoreductase (nitrite-forming) (EC 1.13.12.16), encoded by amic:Ami3637_09295.
- Nitrite + 3 NADH + 4 H+ => NH4OH + H2O + 3 NAD in the cytosol. ammonium-hydroxide:NADP+ oxidoreductase (EC 1.7.1.4), encoded by tma:TM0754.